# Degradation of aromatic compounds - Pseudonocardia alni
KEGG pathway palq01220
Organism: Pseudonocardia alni (Prokaryotes > Bacteria > Actinomycetota > Pseudonocardia)
Derived from the reference map by orthology, which does not show that the pathway is active here.
Only part of this genome's gene assignments is listed here.
Class: Pathway map

Catechol ortho-cleavage, catechol => 3-oxoadipate (module M00568, partly present):
1) Catechol => cis,cis-Muconate. Catechol + Oxygen <=> cis,cis-Muconate (R00817, EC 1.13.11.1). Catalysed by catechol 1,2-dioxygenase: PaSha_18700.
2) cis,cis-Muconate => (S)-5-Oxo-2,5-dihydrofuran-2-acetate. Reaction R06989.
3) (S)-5-Oxo-2,5-dihydrofuran-2-acetate <=> 2-Oxo-2,3-dihydrofuran-5-acetate (R06990, EC 5.3.3.4). Catalysed by muconolactone D-isomerase: PaSha_01110, catC (PaSha_18695).
4) 2-Oxo-2,3-dihydrofuran-5-acetate => 3-Oxoadipate. 2-Oxo-2,3-dihydrofuran-5-acetate + H2O <=> 3-Oxoadipate (R02991, EC 3.1.1.24). Catalysed by 3-oxoadipate enol-lactonase: pcaD (PaSha_09480), pcaD (PaSha_18710); 3-oxoadipate enol-lactonase / 4-carboxymuconolactone decarboxylase: pcaD (PaSha_17990).

Further reactions:
* 4-Methylcatechol => 3-Methyl-cis,cis-hexadienedioate. 4-Methylcatechol + Oxygen <=> 3-Methyl-cis,cis-hexadienedioate (R05299, EC 1.13.11.1). Catalysed by catechol 1,2-dioxygenase: PaSha_18700.
* 3,4-Dihydroxybenzoate => 3-Carboxy-cis,cis-muconate. 3,4-Dihydroxybenzoate + Oxygen <=> 3-Carboxy-cis,cis-muconate (R01631, EC 1.13.11.3). Catalysed by protocatechuate 3,4-dioxygenase, alpha subunit: pcaG (PaSha_04710); protocatechuate 3,4-dioxygenase, beta subunit: pcaH (PaSha_04715).
* 2-Carboxy-2,5-dihydro-5-oxofuran-2-acetate => 2-Oxo-2,3-dihydrofuran-5-acetate. 2-Carboxy-2,5-dihydro-5-oxofuran-2-acetate <=> 2-Oxo-2,3-dihydrofuran-5-acetate + CO2 (R03470, EC 4.1.1.44). Catalysed by 3-oxoadipate enol-lactonase / 4-carboxymuconolactone decarboxylase: pcaD.
